Alanine, aspartate and glutamate metabolism - Pseudomonas brassicacearum DF41
KEGG pathway pbc00250
Organism: Pseudomonas brassicacearum DF41 (Prokaryotes > Bacteria > other Gammaproteobacteria > Pseudomonas)
Genes are placed on KEGG's reference pathway by orthology. The organism may not use every step.
Class: Metabolism > Amino acid metabolism

GABA (gamma-Aminobutyrate) shunt (module M00027, partly present)
1. L-Glutamate => 4-Aminobutanoate. Reaction R00261. No gene is listed for this step.
2. 4-Aminobutanoate <=> Succinate semialdehyde. 4-Aminobutanoate + 2-Oxoglutarate <=> Succinate semialdehyde + L-Glutamate (R01648, EC 2.6.1.19). Catalysed by 4-aminobutyrate aminotransferase: CD58_17685; 4-aminobutyrate aminotransferase / (S)-3-amino-2-methylpropionate transaminase / 5-aminovalerate transaminase: CD58_11545; 5-aminovalerate/4-aminobutyrate aminotransferase: CD58_00750.
3. Succinate semialdehyde => Succinate. Succinate semialdehyde + NAD+ + H2O <=> Succinate + NADH + H+ (R00713, EC 1.2.1.16). Catalysed by succinate-semialdehyde dehydrogenase / glutarate-semialdehyde dehydrogenase: gabD (CD58_00745), gabD (CD58_11525), gabD (CD58_17500), gabD (CD58_18145). Alternatively: Succinate semialdehyde + NADP+ + H2O <=> Succinate + NADPH + H+ (R00714, EC 1.2.1.16, 1.2.1.79). Catalysed by succinate-semialdehyde dehydrogenase / glutarate-semialdehyde dehydrogenase: gabD.

Further reactions
  L-Glutamate <=> Ammonia + 2-Oxoglutarate. L-Glutamate + NAD+ + H2O <=> 2-Oxoglutarate + Ammonia + NADH + H+ (R00243, EC 1.4.1.2). Catalysed by glutamate dehydrogenase: CD58_12960.
  L-Glutamate <=> Ammonia + 2-Oxoglutarate. L-Glutamate + NADP+ + H2O <=> 2-Oxoglutarate + Ammonia + NADPH + H+ (R00248, EC 1.4.1.13). Catalysed by glutamate synthase (NADPH) large chain: gltB (CD58_02135); glutamate synthase (NADPH) small chain: CD58_02140.
  L-Glutamine + 2-Oxoglutarate => L-Glutamate. 2 L-Glutamate + NADP+ <=> L-Glutamine + 2-Oxoglutarate + NADPH + H+ (R00114, EC 1.4.1.13). Catalysed by glutamate synthase (NADPH) large chain: gltB; glutamate synthase (NADPH) small chain: CD58_02140.
  L-Glutamate => L-Glutamine. ATP + L-Glutamate + Ammonia <=> ADP + Orthophosphate + L-Glutamine (R00253, EC 6.3.1.2). Catalysed by glutamine synthetase: glnA (CD58_01755), CD58_07635, CD58_20150, CD58_22715, CD58_28235, CD58_28245.
  L-Glutamine => Ammonia + L-Glutamate. L-Glutamine + H2O <=> L-Glutamate + Ammonia (R00256, EC 3.5.1.2, 3.5.1.38, 6.3.5.5). Catalysed by glutaminase: CD58_19775; carbamoyl-phosphate synthase large subunit: carB (CD58_04160); carbamoyl-phosphate synthase small subunit: CD58_04155; glutamin-(asparagin-)ase: CD58_10640.
  L-Glutamine => Carbamoyl phosphate. 2 ATP + L-Glutamine + HCO3- + H2O <=> 2 ADP + Orthophosphate + L-Glutamate + Carbamoyl phosphate (R00575, EC 6.3.5.5). Catalysed by carbamoyl-phosphate synthase large subunit: carB; carbamoyl-phosphate synthase small subunit: CD58_04155.
  L-Glutamine => D-Glucosamine 6-phosphate. L-Glutamine + D-Fructose 6-phosphate <=> L-Glutamate + D-Glucosamine 6-phosphate (R00768, EC 2.6.1.16). Catalysed by glutamine---fructose-6-phosphate transaminase (isomerizing): CD58_24070, CD58_29725.
  L-Glutamine => 5-Phosphoribosylamine. 5-Phosphoribosylamine + Diphosphate + L-Glutamate <=> L-Glutamine + 5-Phospho-alpha-D-ribose 1-diphosphate + H2O (R01072, EC 2.4.2.14). Catalysed by amidophosphoribosyltransferase: CD58_10165.
  (S)-1-Pyrroline-5-carboxylate <=> L-Glutamate. (S)-1-Pyrroline-5-carboxylate + NAD+ + 2 H2O <=> L-Glutamate + NADH + H+ (R00707, EC 1.2.1.88). Catalysed by RHH-type transcriptional regulator, proline utilization regulon repressor / proline dehydrogenase / delta 1-pyrroline-5-carboxylate dehydrogenase: putA (CD58_02445).
  (S)-1-Pyrroline-5-carboxylate <=> L-Glutamate. (S)-1-Pyrroline-5-carboxylate + NADP+ + 2 H2O <=> L-Glutamate + NADPH + H+ (R00708, EC 1.2.1.88). Catalysed by RHH-type transcriptional regulator, proline utilization regulon repressor / proline dehydrogenase / delta 1-pyrroline-5-carboxylate dehydrogenase: putA.
  L-Alanine <=> Pyruvate. L-Alanine + 2-Oxoglutarate <=> Pyruvate + L-Glutamate (R00258, EC 2.6.1.2). Catalysed by alanine-synthesizing transaminase: CD58_09055.
  L-Aspartate <=> Oxaloacetate. L-Aspartate + 2-Oxoglutarate <=> Oxaloacetate + L-Glutamate (R00355, EC 2.6.1.1). Catalysed by aspartate aminotransferase: CD58_08085.
  L-Aspartate => Oxaloacetate. L-Aspartate + H2O + Oxygen <=> Oxaloacetate + Ammonia + Hydrogen peroxide (R00357, EC 1.4.3.16). Catalysed by L-aspartate oxidase: CD58_07505.
  L-Asparagine => L-Aspartate. L-Asparagine + H2O <=> L-Aspartate + Ammonia (R00485, EC 3.5.1.1, 3.5.1.38). Catalysed by L-asparaginase: CD58_29410; glutamin-(asparagin-)ase: CD58_10640.
  L-Aspartate => Fumarate. L-Aspartate <=> Fumarate + Ammonia (R00490, EC 4.3.1.1). Catalysed by aspartate ammonia-lyase: aspA (CD58_29400).
  L-Aspartate <=> D-Aspartate (R00491, EC 5.1.1.13). Catalysed by aspartate racemase: CD58_09935.
  L-Aspartate <=> L-Asparagine. ATP + L-Aspartate + L-Glutamine + H2O <=> AMP + Diphosphate + L-Asparagine + L-Glutamate (R00578, EC 6.3.5.4). Catalysed by asparagine synthase (glutamine-hydrolysing): CD58_08540.
  L-Aspartate => N6-(1,2-Dicarboxyethyl)-AMP. GTP + IMP + L-Aspartate <=> GDP + Orthophosphate + N6-(1,2-Dicarboxyethyl)-AMP (R01135, EC 6.3.4.4). Catalysed by adenylosuccinate synthase: CD58_02840.
  N6-(1,2-Dicarboxyethyl)-AMP => Fumarate. N6-(1,2-Dicarboxyethyl)-AMP <=> Fumarate + AMP (R01083, EC 4.3.2.2). Catalysed by adenylosuccinate lyase: CD58_11140.
  L-Aspartate => N-Carbamoyl-L-aspartate. Carbamoyl phosphate + L-Aspartate <=> Orthophosphate + N-Carbamoyl-L-aspartate (R01397, EC 2.1.3.2). Catalysed by aspartate carbamoyltransferase catalytic subunit: pyrB (CD58_27920).
  L-Aspartate => N-(L-Arginino)succinate. ATP + L-Citrulline + L-Aspartate <=> AMP + Diphosphate + N-(L-Arginino)succinate (R01954, EC 6.3.4.5). Catalysed by argininosuccinate synthase: CD58_23215.
  N-(L-Arginino)succinate => Fumarate. N-(L-Arginino)succinate <=> Fumarate + L-Arginine (R01086, EC 4.3.2.1). Catalysed by argininosuccinate lyase: CD58_28620.
